BH (cumbof/muODE): palmitoleate biosynthesis II (plants and bacteria)
Organism: an organism or community that the file does not name
6 reactions and 3 genes.

- H2O + Dodecanoyl-ACP -> H+ + ACP + ddca in the cytosol. Dodecanoyl-[acyl-carrier-protein] hydrolase (EC 3.1.2.21), encoded by CP136423_1_2377 or CP136423_1_2595 or CP136423_1_976.
- H2O + Decanoyl-ACP -> H+ + ACP + Decanoate in the cytosol. fatty-acyl-ACP hydrolase (EC 3.1.2.14), no gene assigned.
- H2O + Myristoyl-ACP -> H+ + ACP + Myristic acid in the cytosol. fatty-acyl-ACP hydrolase (EC 3.1.2.14), no gene assigned.
- H2O + Octanoyl-ACP -> H+ + ACP + octanoate in the cytosol. fatty-acyl-ACP hydrolase (EC 3.1.2.14), no gene assigned.
- H2O + Octadecanoyl-ACP -> H+ + ACP + ocdca in the cytosol. fatty-acyl-ACP hydrolase (EC 3.1.2.14), no gene assigned.
- H2O + Stearoyl-[acyl-carrier protein] -> H+ + ACP + ocdca in the cytosol. RXN-9548 (EC 3.1.2.14), no gene assigned.